One subsystem of Model Exported from COBRA Toolbox (emilpaulitz/PCM), a genome-scale metabolic model of an organism or community that the file does not name: 4 reactions and 1 gene.

reaction | equation | compartment | EC | gene rule | PMID
Chorismate pyruvatemutase | Chorismate <=> Prephenate | chloroplast | 5.4.99.5 | - | -
L-arogenate:2-oxoglutarate aminotransferase | alpha-Ketoglutarate, 2-Oxoglutarate + Arogenate <=> Glutamate + Prephenate | chloroplast | 2.6.1.79 | - | -
AGN dehydratase | H+, proton + Arogenate => H2O, water + CO2, carbon dioxide + Phenylalanine | chloroplast | 4.2.1.91 | lcl_AYRZ02000006.1_prot_PHT80031.1_2457 | -
L-arogenate hydro-lyase (decarboxylating; L-phenylalanine-forming) | H+, proton + Arogenate => H2O, water + CO2, carbon dioxide + Phenylalanine | chloroplast | 4.2.1.51, 4.2.1.91 | lcl_AYRZ02000006.1_prot_PHT80031.1_2457 | -

Subsystem: MetaCyc:L-phenylalanine biosynthesis II